Pathway: Biosynthesis of amino acids - Enterococcus faecalis OG1RF
KEGG pathway efi01230
Organism: Enterococcus faecalis OG1RF (Prokaryotes > Bacteria > Bacilli > Enterococcus)
Projected from a reference pathway through KEGG orthologs, so not all of it need apply to this organism.
Class: Pathway map

## Lysine biosynthesis, acetyl-DAP pathway, aspartate => lysine (module M00525, complete in this genome)
(1) L-Aspartate => 4-Phospho-L-aspartate. ATP + L-Aspartate <=> ADP + 4-Phospho-L-aspartate (R00480, EC 2.7.2.4). Catalysed by aspartate kinase: lysC (OG1RF_10255).
(2) 4-Phospho-L-aspartate => L-Aspartate 4-semialdehyde. L-Aspartate 4-semialdehyde + Orthophosphate + NADP+ <=> 4-Phospho-L-aspartate + NADPH + H+ (R02291, EC 1.2.1.11). Catalysed by aspartate-semialdehyde dehydrogenase: asd (OG1RF_10955).
(3) L-Aspartate 4-semialdehyde => (2S,4S)-4-Hydroxy-2,3,4,5-tetrahydrodipicolinate. L-Aspartate 4-semialdehyde + Pyruvate <=> (2S,4S)-4-Hydroxy-2,3,4,5-tetrahydrodipicolinate + H2O (R10147, EC 4.3.3.7). Catalysed by 4-hydroxy-tetrahydrodipicolinate synthase: dapA (OG1RF_10956).
(4) (2S,4S)-4-Hydroxy-2,3,4,5-tetrahydrodipicolinate => 2,3,4,5-Tetrahydrodipicolinate. 2,3,4,5-Tetrahydrodipicolinate + NAD+ + H2O <=> (2S,4S)-4-Hydroxy-2,3,4,5-tetrahydrodipicolinate + NADH + H+ (R04198, EC 1.17.1.8). Catalysed by 4-hydroxy-tetrahydrodipicolinate reductase: dapB (OG1RF_11275). Alternatively: 2,3,4,5-Tetrahydrodipicolinate + NADP+ + H2O <=> (2S,4S)-4-Hydroxy-2,3,4,5-tetrahydrodipicolinate + NADPH + H+ (R04199, EC 1.17.1.8). Catalysed by 4-hydroxy-tetrahydrodipicolinate reductase: dapB.
(5) 2,3,4,5-Tetrahydrodipicolinate => N-Acetyl-L-2-amino-6-oxopimelate. 2,3,4,5-Tetrahydrodipicolinate + Acetyl-CoA + H2O <=> N-Acetyl-L-2-amino-6-oxopimelate + CoA (R04364, EC 2.3.1.89). Catalysed by tetrahydrodipicolinate N-acetyltransferase: dapD (OG1RF_10911).
(6) N-Acetyl-L-2-amino-6-oxopimelate => N6-Acetyl-LL-2,6-diaminoheptanedioate. N6-Acetyl-LL-2,6-diaminoheptanedioate + 2-Oxoglutarate <=> N-Acetyl-L-2-amino-6-oxopimelate + L-Glutamate (R04467, EC 2.6.1.-). Catalysed by aminotransferase: aspC2 (OG1RF_11417).
(7) N6-Acetyl-LL-2,6-diaminoheptanedioate => LL-2,6-Diaminoheptanedioate. N6-Acetyl-LL-2,6-diaminoheptanedioate + H2O <=> Acetate + LL-2,6-Diaminoheptanedioate (R02733, EC 3.5.1.47). Catalysed by N-acetyldiaminopimelate deacetylase: hipO (OG1RF_10912).
(8) LL-2,6-Diaminoheptanedioate <=> meso-2,6-Diaminoheptanedioate (R02735, EC 5.1.1.7). Catalysed by diaminopimelate epimerase: dapF (OG1RF_10349).
(9) meso-2,6-Diaminoheptanedioate => L-Lysine. meso-2,6-Diaminoheptanedioate <=> L-Lysine + CO2 (R00451, EC 4.1.1.20). Catalysed by diaminopimelate decarboxylase: lysA (OG1RF_11221).

## Glycolysis, core module involving three-carbon compounds (module M00002, complete in this genome)
(1) Glycerone phosphate <=> D-Glyceraldehyde 3-phosphate. D-Glyceraldehyde 3-phosphate <=> Glycerone phosphate (R01015, EC 5.3.1.1). Catalysed by triosephosphate isomerase (TIM): tpiA (OG1RF_11624).
(2) D-Glyceraldehyde 3-phosphate <=> 3-Phospho-D-glyceroyl phosphate. D-Glyceraldehyde 3-phosphate + Orthophosphate + NAD+ <=> 3-Phospho-D-glyceroyl phosphate + NADH + H+ (R01061, EC 1.2.1.12). Catalysed by glyceraldehyde 3-phosphate dehydrogenase (phosphorylating): gap (OG1RF_11246), gap2 (OG1RF_11626).
(3) 3-Phospho-D-glyceroyl phosphate <=> 3-Phospho-D-glycerate. ATP + 3-Phospho-D-glycerate <=> ADP + 3-Phospho-D-glyceroyl phosphate (R01512, EC 2.7.2.3). Catalysed by phosphoglycerate kinase: pgk (OG1RF_11625).
(4) 3-Phospho-D-glycerate <=> 2-Phospho-D-glycerate. 2-Phospho-D-glycerate <=> 3-Phospho-D-glycerate (R01518, EC 5.4.2.11). Catalysed by 2,3-bisphosphoglycerate-dependent phosphoglycerate mutase: gpmA (OG1RF_10141).
(5) 2-Phospho-D-glycerate <=> Phosphoenolpyruvate. 2-Phospho-D-glycerate <=> Phosphoenolpyruvate + H2O (R00658, EC 4.2.1.11). Catalysed by enolase 1/2/3: eno (OG1RF_11623).
(6) Phosphoenolpyruvate => Pyruvate. ATP + Pyruvate <=> ADP + Phosphoenolpyruvate (R00200, EC 2.7.1.40). Catalysed by pyruvate kinase: pyk (OG1RF_10779).

## Threonine biosynthesis, aspartate => homoserine => threonine (module M00018, complete in this genome)
(1) L-Aspartate => 4-Phospho-L-aspartate. Reaction R00480 (lysC), as in step 1 of module M00525.
(2) 4-Phospho-L-aspartate => L-Aspartate 4-semialdehyde. Reaction R02291 (asd), as in step 2 of module M00525.
(3) L-Aspartate 4-semialdehyde => L-Homoserine. L-Homoserine + NAD+ <=> L-Aspartate 4-semialdehyde + NADH + H+ (R01773, EC 1.1.1.3). Catalysed by homoserine dehydrogenase: hom (OG1RF_11853). Alternatively: L-Homoserine + NADP+ <=> L-Aspartate 4-semialdehyde + NADPH + H+ (R01775, EC 1.1.1.3). Catalysed by homoserine dehydrogenase: hom.
(4) L-Homoserine => O-Phospho-L-homoserine. ATP + L-Homoserine <=> ADP + O-Phospho-L-homoserine (R01771, EC 2.7.1.39). Catalysed by homoserine kinase: thrB (OG1RF_11851).
(5) O-Phospho-L-homoserine => L-Threonine. O-Phospho-L-homoserine + H2O <=> L-Threonine + Orthophosphate (R01466, EC 4.2.3.1). Catalysed by threonine synthase: thrC (OG1RF_11852).

## Proline biosynthesis, glutamate => proline (module M00015, complete in this genome)
(1) L-Glutamate => L-Glutamyl 5-phosphate. ATP + L-Glutamate <=> ADP + L-Glutamyl 5-phosphate (R00239, EC 2.7.2.11). Catalysed by glutamate 5-kinase: proB (OG1RF_10037).
(2) L-Glutamyl 5-phosphate => L-Glutamate 5-semialdehyde. L-Glutamate 5-semialdehyde + Orthophosphate + NADP+ <=> L-Glutamyl 5-phosphate + NADPH + H+ (R03313, EC 1.2.1.41). Catalysed by glutamate-5-semialdehyde dehydrogenase: proA (OG1RF_10036).
(3) L-Glutamate 5-semialdehyde => (S)-1-Pyrroline-5-carboxylate. L-Glutamate 5-semialdehyde <=> (S)-1-Pyrroline-5-carboxylate + H2O (R03314). Non-enzymatic.
(4) (S)-1-Pyrroline-5-carboxylate => L-Proline. L-Proline + NADP+ <=> (S)-1-Pyrroline-5-carboxylate + NADPH + H+ (R01251, EC 1.5.1.2). Catalysed by pyrroline-5-carboxylate reductase: OG1RF_10686, OG1RF_11855.

## Cysteine biosynthesis, serine => cysteine (module M00021, complete in this genome)
(1) L-Serine => O-Acetyl-L-serine. L-Serine + Acetyl-CoA <=> O-Acetyl-L-serine + CoA (R00586, EC 2.3.1.30). Catalysed by serine O-acetyltransferase: cysE (OG1RF_10043).
(2) O-Acetyl-L-serine + Hydrogen sulfide => L-Cysteine. O-Acetyl-L-serine + Hydrogen sulfide <=> L-Cysteine + Acetate (R00897, EC 2.5.1.47). Catalysed by cysteine synthase: srpG (OG1RF_10232), srpG2 (OG1RF_11303).

## Shikimate pathway, phosphoenolpyruvate + erythrose-4P => chorismate (module M00022, partly present)
(1) Phosphoenolpyruvate + D-Erythrose 4-phosphate => 2-Dehydro-3-deoxy-D-arabino-heptonate 7-phosphate. Phosphoenolpyruvate + D-Erythrose 4-phosphate + H2O <=> 2-Dehydro-3-deoxy-D-arabino-heptonate 7-phosphate + Orthophosphate (R01826, EC 2.5.1.54). Catalysed by 3-deoxy-7-phosphoheptulonate synthase: aroF (OG1RF_11281).
(2) 2-Dehydro-3-deoxy-D-arabino-heptonate 7-phosphate => 3-Dehydroquinate. 2-Dehydro-3-deoxy-D-arabino-heptonate 7-phosphate <=> 3-Dehydroquinate + Orthophosphate (R03083, EC 4.2.3.4). Catalysed by 3-dehydroquinate synthase: aroB (OG1RF_11282).
(3) 3-Dehydroquinate => 3-Dehydroshikimate. 3-Dehydroquinate <=> 3-Dehydroshikimate + H2O (R03084, EC 4.2.1.10). Catalysed by 3-dehydroquinate dehydratase I: aroD (OG1RF_11441).
(4) 3-Dehydroshikimate => Shikimate. Reaction R02413. No gene is listed for this step.
(5) Shikimate => Shikimate 3-phosphate. ATP + Shikimate <=> ADP + Shikimate 3-phosphate (R02412, EC 2.7.1.71). Catalysed by shikimate kinase: aroK (OG1RF_11286).
(6) Shikimate 3-phosphate => 5-O-(1-Carboxyvinyl)-3-phosphoshikimate. Phosphoenolpyruvate + Shikimate 3-phosphate <=> Orthophosphate + 5-O-(1-Carboxyvinyl)-3-phosphoshikimate (R03460, EC 2.5.1.19). Catalysed by 3-phosphoshikimate 1-carboxyvinyltransferase: aroA (OG1RF_11285).
(7) 5-O-(1-Carboxyvinyl)-3-phosphoshikimate => Chorismate. 5-O-(1-Carboxyvinyl)-3-phosphoshikimate <=> Chorismate + Orthophosphate (R01714, EC 4.2.3.5). Catalysed by chorismate synthase: aroC (OG1RF_11283).

## Pentose phosphate pathway, non-oxidative phase, fructose-6P => ribose-5P (module M00007, partly present)
(1) D-Fructose 6-phosphate + D-Glyceraldehyde 3-phosphate <=> D-Erythrose 4-phosphate + D-Xylulose 5-phosphate (R01067, EC 2.2.1.1). Catalysed by transketolase: tkt (OG1RF_11300).
(2) D-Erythrose 4-phosphate + D-Fructose 6-phosphate <=> Sedoheptulose 7-phosphate + D-Glyceraldehyde 3-phosphate. Reaction R08575. No gene is listed for this step.
(3) Sedoheptulose 7-phosphate + D-Glyceraldehyde 3-phosphate <=> D-Ribose 5-phosphate + D-Xylulose 5-phosphate (R01641, EC 2.2.1.1). Catalysed by transketolase: tkt.
(4) D-Xylulose 5-phosphate <=> D-Ribulose 5-phosphate. D-Ribulose 5-phosphate <=> D-Xylulose 5-phosphate (R01529, EC 5.1.3.1). Catalysed by ribulose-phosphate 3-epimerase: rpe2 (OG1RF_12382).
(5) D-Ribulose 5-phosphate <=> D-Ribose 5-phosphate. D-Ribose 5-phosphate <=> D-Ribulose 5-phosphate (R01056, EC 5.3.1.6). Catalysed by ribose 5-phosphate isomerase A: rpiA (OG1RF_10143).

## Cysteine biosynthesis, methionine => cysteine (module M00609, partly present)
(1) L-Methionine => S-Adenosyl-L-methionine. Orthophosphate + Diphosphate + S-Adenosyl-L-methionine <=> ATP + L-Methionine + H2O (R00177, EC 2.5.1.6). Catalysed by S-adenosylmethionine synthetase: metK (OG1RF_10517).
(2) S-Adenosyl-L-methionine => S-Adenosyl-L-homocysteine. Reaction R10404. No gene is listed for this step.
(3) S-Adenosyl-L-homocysteine => S-Ribosyl-L-homocysteine. S-Adenosyl-L-homocysteine + H2O <=> S-Ribosyl-L-homocysteine + Adenine (R00194, EC 3.2.2.9). Catalysed by adenosylhomocysteine nucleosidase: OG1RF_10764, mtnN (OG1RF_12063).
(4) S-Ribosyl-L-homocysteine => L-Homocysteine. S-Ribosyl-L-homocysteine <=> (S)-4,5-Dihydroxypentane-2,3-dione + L-Homocysteine (R01291, EC 4.4.1.21). Catalysed by S-ribosylhomocysteine lyase: luxS (OG1RF_10954).
(5) L-Homocysteine => L-Cystathionine. Reaction R10305. No gene is listed for this step.
(6) L-Cystathionine => L-Cysteine. Reaction R01001. No gene is listed for this step.

## Formaldehyde assimilation, ribulose monophosphate pathway (module M00345, partly present)
(1) D-Ribulose 5-phosphate + Formaldehyde <=> D-arabino-Hex-3-ulose 6-phosphate. Reaction R05338. No gene is listed for this step.
(2) D-arabino-Hex-3-ulose 6-phosphate <=> D-Fructose 6-phosphate. Reaction R05339. No gene is listed for this step.
(3) D-Fructose 6-phosphate <=> D-Fructose 1,6-bisphosphate. ATP + D-Fructose 6-phosphate <=> ADP + D-Fructose 1,6-bisphosphate (R00756, EC 2.7.1.11). Catalysed by 6-phosphofructokinase 1: pfkA (OG1RF_10778).
(4) D-Fructose 1,6-bisphosphate <=> D-Glyceraldehyde 3-phosphate. D-Fructose 1,6-bisphosphate <=> Glycerone phosphate + D-Glyceraldehyde 3-phosphate (R01068, EC 4.1.2.13). Catalysed by fructose-bisphosphate aldolase, class II: fbaB (OG1RF_10945).

## Further reactions
Pyruvate => (S)-2-Acetolactate. (S)-2-Acetolactate + CO2 <=> 2 Pyruvate (R00226, EC 2.2.1.6). Catalysed by acetolactate synthase I/II/III large subunit: alsS (OG1RF_10985).
3-Methyl-2-oxobutanoic acid <=> L-Valine. L-Valine + 2-Oxoglutarate <=> 3-Methyl-2-oxobutanoic acid + L-Glutamate (R01214, EC 2.6.1.42). Catalysed by branched-chain amino acid aminotransferase: ilvE (OG1RF_11504).
2-Oxobutanoate => (S)-2-Aceto-2-hydroxybutanoate. Pyruvate + 2-Oxobutanoate <=> (S)-2-Aceto-2-hydroxybutanoate + CO2 (R08648, EC 2.2.1.6). Catalysed by acetolactate synthase I/II/III large subunit: alsS.
(S)-3-Methyl-2-oxopentanoic acid <=> L-Isoleucine. L-Isoleucine + 2-Oxoglutarate <=> (S)-3-Methyl-2-oxopentanoic acid + L-Glutamate (R02199, EC 2.6.1.42). Catalysed by branched-chain amino acid aminotransferase: ilvE.
N-Succinyl-LL-2,6-diaminoheptanedioate => LL-2,6-Diaminoheptanedioate. N-Succinyl-LL-2,6-diaminoheptanedioate + H2O <=> Succinate + LL-2,6-Diaminoheptanedioate (R02734, EC 3.5.1.18). Catalysed by succinyl-diaminopimelate desuccinylase: dapE (OG1RF_12446).
L-Cystathionine => L-Homocysteine. L-Cystathionine + H2O <=> L-Homocysteine + Ammonia + Pyruvate (R01286, EC 4.4.1.13). Catalysed by cysteine-S-conjugate beta-lyase: metC (OG1RF_10233); cysteine-S-conjugate beta-lyase: malY (OG1RF_10027), OG1RF_12197.
Carbamoyl phosphate + L-Ornithine => L-Citrulline. Carbamoyl phosphate + L-Ornithine <=> Orthophosphate + L-Citrulline (R01398, EC 2.1.3.3). Catalysed by ornithine carbamoyltransferase: arcB (OG1RF_10100).
Prephenate => Phenylpyruvate. Prephenate <=> Phenylpyruvate + H2O + CO2 (R01373, EC 4.2.1.51). Catalysed by prephenate dehydratase: pheA (OG1RF_11287).
Prephenate => 3-(4-Hydroxyphenyl)pyruvate. Prephenate + NAD+ <=> 3-(4-Hydroxyphenyl)pyruvate + CO2 + NADH + H+ (R01728, EC 1.3.1.12). Catalysed by prephenate dehydrogenase: tyrA (OG1RF_11284).
L-Arogenate => L-Phenylalanine. L-Arogenate <=> L-Phenylalanine + H2O + CO2 (R00691, EC 4.2.1.51). Catalysed by prephenate dehydratase: pheA.
D-Ribose 5-phosphate => 5-Phospho-alpha-D-ribose 1-diphosphate. ATP + D-Ribose 5-phosphate <=> AMP + 5-Phospho-alpha-D-ribose 1-diphosphate (R01049, EC 2.7.6.1). Catalysed by ribose-phosphate pyrophosphokinase: prs2 (OG1RF_11676), prs1 (OG1RF_12431).
Pyruvate => Oxaloacetate. ATP + Pyruvate + HCO3- <=> ADP + Orthophosphate + Oxaloacetate (R00344, EC 6.4.1.1). Catalysed by pyruvate carboxylase: pycA (OG1RF_11888).
L-Aspartate => L-Alanine. L-Aspartate <=> L-Alanine + CO2 (R00397, EC 4.1.1.12). Catalysed by aspartate 4-decarboxylase: OG1RF_10770.
L-Glutamate => L-Glutamine. ATP + L-Glutamate + Ammonia <=> ADP + Orthophosphate + L-Glutamine (R00253, EC 6.3.1.2). Catalysed by glutamine synthetase: glnA (OG1RF_11701).
L-Glutamine => L-Glutamate. 2 L-Glutamate + NADP+ <=> L-Glutamine + 2-Oxoglutarate + NADPH + H+ (R00114, EC 1.4.1.13). Catalysed by glutamate synthase (NADPH) small chain: gltA (OG1RF_11941).
Glycine <=> L-Serine. 5,10-Methylenetetrahydrofolate + Glycine + H2O <=> Tetrahydrofolate + L-Serine (R00945, EC 2.1.2.1). Catalysed by glycine hydroxymethyltransferase: glyA (OG1RF_11932).
L-Serine => Pyruvate. L-Serine <=> Pyruvate + Ammonia (R00220, EC 4.3.1.17). Catalysed by L-serine dehydratase: sdaB (OG1RF_10093), sdaA (OG1RF_10094), sdaAB (OG1RF_12085), sdaAA (OG1RF_12086).
2-Oxoglutarate <=> L-Glutamate. L-Alanine + 2-Oxoglutarate <=> Pyruvate + L-Glutamate (R00258, EC 2.6.1.2). Catalysed by alanine-synthesizing transaminase: aspC (OG1RF_11085).
(S)-1-Pyrroline-5-carboxylate => L-Proline. L-Proline + NAD+ <=> (S)-1-Pyrroline-5-carboxylate + NADH + H+ (R01248, EC 1.5.1.2). Catalysed by pyrroline-5-carboxylate reductase: OG1RF_10686, OG1RF_11855.
O-Phospho-L-serine => L-Cysteine. O-Phospho-L-serine + Hydrogen sulfide <=> L-Cysteine + Orthophosphate (R07274, EC 2.5.1.47). Catalysed by cysteine synthase: srpG, srpG2.
L-Leucine <=> 4-Methyl-2-oxopentanoate. L-Leucine + 2-Oxoglutarate <=> 4-Methyl-2-oxopentanoate + L-Glutamate (R01090, EC 2.6.1.42). Catalysed by branched-chain amino acid aminotransferase: ilvE.

## Modules complete in this genome
Cysteine biosynthesis, serine => cysteine (M00021)
Glycolysis, core module involving three-carbon compounds (M00002)
PRPP biosynthesis, ribose-5P => PRPP (M00005)
Lysine biosynthesis, acetyl-DAP pathway, aspartate => lysine (M00525)
Proline biosynthesis, glutamate => proline (M00015)
Threonine biosynthesis, aspartate => homoserine => threonine (M00018)
